# Cardiolipin Biosynthesis CL(18:1(11Z)/18:1(9Z)/22:6(4Z,7Z,10Z,13Z,16Z,19Z)/22:5(4Z,7Z,10Z,13Z,16Z)) (SMP0070565, PW071581)

Organism: Mus musculus
Category: Metabolic

## Summary
Cardiolipin (CL) is an important component of the inner mitochondrial membrane where it constitutes about 20% of the total lipid composition. It is essential for the optimal function of numerous enzymes that are involved in mitochondrial energy metabolism (Wikipedia). Cardiolipin biosynthesis occurs mainly in the mitochondria, but there also exists an alternative synthesis route for CDP-diacylglycerol that takes place in the endoplasmic reticulum. This second route may supplement this pathway. All membrane-localized enzymes are coloured dark green in the image. First, dihydroxyacetone phosphate (or glycerone phosphate) from glycolysis is used by the cytosolic enzyme glycerol-3-phosphate dehydrogenase [NAD(+)] to synthesize sn-glycerol 3-phosphate. Second, the mitochondrial outer membrane enzyme glycerol-3-phosphate acyltransferase esterifies an acyl-group to the sn-1 position of sn-glycerol 3-phosphate to form 1-acyl-sn-glycerol 3-phosphate (lysophosphatidic acid or LPA). Third, the enzyme 1-acyl-sn-glycerol-3-phosphate acyltransferase converts LPA into phosphatidic acid (PA or 1,2-diacyl-sn-glycerol 3-phosphate) by esterifying an acyl-group to the sn-2 position of the glycerol backbone. PA is then transferred to the inner mitochondrial membrane to continue cardiolipin synthesis. Fourth, magnesium-dependent phosphatidate cytidylyltransferase catalyzes the conversion of PA into CDP-diacylglycerol. Fifth, CDP-diacylglycerol--glycerol-3-phosphate 3-phosphatidyltransferase synthesizes phosphatidylglycerophosphate (PGP). Sixth, phosphatidylglycerophosphatase and protein-tyrosine phosphatase dephosphorylates PGP to form phosphatidylglycerol (PG). Last, cardiolipin synthase catalyzes the synthesis of cardiolipin by transferring a phosphatidyl group from a second CDP-diacylglycerol to PG. It requires a divalent metal cation cofactor.

## Steps
1. NADH + Dihydroxyacetone phosphate + Hydrogen Ion => NAD + Glycerol 3-phosphate; catalyst: Glycerol-3-phosphate dehydrogenase [NAD(+)], cytoplasmic (Gpd1)
2. Glycerol 3-phosphate + cis-Vaccenoyl-CoA => Coenzyme A + LPA(18:1(11Z)/0:0); catalyst: Glycerol-3-phosphate acyltransferase 1, mitochondrial (Gpam)
3. Oleoyl-CoA + LPA(18:1(11Z)/0:0) => Coenzyme A + PA(18:1(11Z)/18:1(9Z)); catalyst: 1-acyl-sn-glycerol-3-phosphate acyltransferase epsilon (Agpat5)
4. Transport: PA(18:1(11Z)/18:1(9Z)) [Mitochondrial Outer Membrane] => PA(18:1(11Z)/18:1(9Z)) [Mitochondrial Inner Membrane]
5. Cytidine triphosphate + PA(18:1(11Z)/18:1(9Z)) => CDP-DG(18:1(11Z)/18:1(9Z)) + Pyrophosphate; catalyst: Phosphatidate cytidylyltransferase 2 (Cds2); EC 2.7.7.41
6. CDP-DG(18:1(11Z)/18:1(9Z)) + Glycerol 3-phosphate => Cytidine monophosphate + PGP(18:1(11Z)/18:1(9Z)); catalyst: CDP-diacylglycerol--glycerol-3-phosphate 3-phosphatidyltransferase, mitochondrial (Pgs1); EC 2.7.8.5
7. PGP(18:1(11Z)/18:1(9Z)) + Water => PG(18:1(11Z)/18:1(9Z)) + Phosphate; catalyst: Phosphatidylglycerophosphatase and protein-tyrosine phosphatase 1 (Ptpmt1)
8. PG(18:1(11Z)/18:1(9Z)) + CDP-DG(22:6(4Z,7Z,10Z,13Z,16Z,19Z)/22:5(4Z,7Z,10Z,13Z,16Z)) => Cytidine monophosphate + CL(18:1(11Z)/18:1(9Z)/22:6(4Z,7Z,10Z,13Z,16Z,19Z)/22:5(4Z,7Z,10Z,13Z,16Z)); catalyst: Cardiolipin synthase (CMP-forming) (Crls1)

## Linked pathways
Glycolysis via Dihydroxyacetone phosphate

## Proteins
Glycerol-3-phosphate acyltransferase 1, mitochondrial (Gpam, Q61586); Phosphatidylglycerophosphatase and protein-tyrosine phosphatase 1 (Ptpmt1, Q66GT5); CDP-diacylglycerol--glycerol-3-phosphate 3-phosphatidyltransferase, mitochondrial (Pgs1, Q8BHF7); Phosphatidate cytidylyltransferase 2 (Cds2, Q99L43); 1-acyl-sn-glycerol-3-phosphate acyltransferase epsilon (Agpat5, Q9D1E8); Cardiolipin synthase (CMP-forming) (Crls1, Q80ZM8); Glycerol-3-phosphate dehydrogenase [NAD(+)], cytoplasmic (Gpd1, P13707)

## Metabolites
CDP-DG(18:1(11Z)/18:1(9Z)); CDP-DG(22:6(4Z,7Z,10Z,13Z,16Z,19Z)/22:5(4Z,7Z,10Z,13Z,16Z)); CL(18:1(11Z)/18:1(9Z)/22:6(4Z,7Z,10Z,13Z,16Z,19Z)/22:5(4Z,7Z,10Z,13Z,16Z)); Coenzyme A; Cytidine monophosphate; Cytidine triphosphate; Dihydroxyacetone phosphate; Glycerol 3-phosphate; Hydrogen Ion; LPA(18:1(11Z)/0:0); NAD; NADH; Oleoyl-CoA; PA(18:1(11Z)/18:1(9Z)); PG(18:1(11Z)/18:1(9Z)); PGP(18:1(11Z)/18:1(9Z)); Phosphate; Pyrophosphate; Water; cis-Vaccenoyl-CoA